Cofactor biosynthesis: Riboflavin biosynthesis in an organism or community that the file does not name
Subsystem of iLB1027_lipid (pwendering/respiration_modelling), a genome-scale metabolic model of an organism or community that the file does not name. It holds 13 reactions and 11 genes.

1. GTP cyclohydrolase II (GTPCII_h), EC 3.5.4.25
   3 H2O + GTP -> 2 H+ + Diphosphate + Formate + 2,5-Diamino-6-hydroxy-4-(5-phosphoribosylamino)-pyrimidine  (chloroplast)
   Genes: 307742
   Note: Based on homology. Fusion protein with GTPCII (3.5.4.25) and DHBP (4.1.99.12) activity. Plastid targeting is assessed but not supported by compartmentalization pipeline. Pt2 gene, removed in Pt3 but no alternative gene model found in Pt3.

2. Diaminohydroxyphosphoribosylaminopyrimidine deaminase (DHPPDA_h), EC 3.5.4.26
   H+ + H2O + 2,5-Diamino-6-hydroxy-4-(5-phosphoribosylamino)-pyrimidine -> NH4+ + 5-Amino-6-(5-phosphoribosylamino)uracil  (chloroplast)
   Genes: 307683
   Note: Based on homology. Fusion protein with ribD(3.5.4.26) and ribD2(1.1.1.193) activity.

3. 5-amino-6-(5-phosphoribosylamino)uracil reductase (APRAUR_h), EC 1.1.1.193
   H+ + NADPH + 5-Amino-6-(5-phosphoribosylamino)uracil -> NADP+ + 5-Amino-6-(5-phosphoribitylamino)uracil  (chloroplast)
   Genes: 307683
   Note: Based on homology. Fusion protein with ribD(3.5.4.26) and ribD2(1.1.1.193) activity.

4. Pyrimidine phosphatase (PMDPHT_h), EC 3.1.3.-
   H2O + 5-Amino-6-(5-phosphoribitylamino)uracil -> Phosphate + 4-(1-D-Ribitylamino)-5-aminouracil  (chloroplast)
   Genes: 300206
   Note: Based on homology. Low confidence GPR.

5. 6,7-dimethyl-8-ribityllumazine synthase (DMRLMS_h), EC 2.5.1.78
   4-(1-D-Ribitylamino)-5-aminouracil + 3,4-dihydroxy-2-butanone 4-phosphate -> 2 H2O + Phosphate + 6,7-Dimethyl-8-(1-D-ribityl)lumazine  (chloroplast)
   Genes: 309959
   Note: Based on homology.

6. Riboflavin synthase (RBFS_h), EC 2.5.1.9
   2 6,7-Dimethyl-8-(1-D-ribityl)lumazine -> 4-(1-D-Ribitylamino)-5-aminouracil + Riboflavin  (chloroplast)
   Genes: 300489
   Note: Based on homology.

7. Riboflavin kinase (RBFK_h), EC 2.7.1.26
   ATP + Riboflavin -> H+ + ADP + Flavin mononucleotide  (chloroplast)
   Genes: 301860
   Note: Based on homology.

8. FMN acid phosphatase (FMNACP_h), EC 3.1.3.2
   H2O + Flavin mononucleotide -> Phosphate + Riboflavin  (chloroplast)
   Genes: 303955
   Note: Based on homology. Generic acid phosphatase.

9. FMN adenylyltransferase (FMNAT_h), EC 2.7.7.2
   H+ + ATP + Flavin mononucleotide -> Diphosphate + FAD, oxidized  (chloroplast)
   Genes: 310215
   Note: Based on homology.

10. FAD reductase (NADPH) (FADR_h), EC 1.5.1.30
   H+ + NADPH + FAD, oxidized -> NADP+ + FADH2, reduced  (chloroplast)
   Genes: 302838
   Note: Based on homology.

11. FAD diphosphatase (FADDP_h), EC 3.6.1.9
   H2O + FAD, oxidized -> 2 H+ + AMP + Flavin mononucleotide  (chloroplast)
   Genes: 300500
   Note: Based on homology.

12. 3,4-Dihydroxy-2-butanone-4-phosphate synthase (DB4PS_h), EC 4.1.99.12
   D-Ribulose 5-phosphate -> H+ + Formate + 3,4-dihydroxy-2-butanone 4-phosphate  (chloroplast)
   Genes: 307742
   Note: Based on homology. Fusion protein with GTPCII (3.5.4.25) and DHBP (4.1.99.12) activity. Plastid targeting is assessed but not supported by compartmentalization pipeline. Pt2 gene, removed in Pt3 but no alternative gene model found in Pt3.

13. Riboflavin kinase (RBFK_c), EC 2.7.1.26
   ATP + Riboflavin -> H+ + ADP + Flavin mononucleotide  (cytoplasm)
   Genes: 308526
   Note: Based on homology. Cytosolic protein possibly used for scavaging of riboflavin. De novo synthesis is in plastid.